Pantothenate and CoA biosynthesis in an organism or community that the file does not name
Subsystem of Bradyrhizobium_SEED_model (jplfaria/play), a genome-scale metabolic model of an organism or community that the file does not name. It holds 12 reactions.
The model file names no subsystems; reactions are grouped by the subsystem or pathway that their identifiers have in BiGG, VMH, KEGG or MetaCyc, so a group may be only a fragment of its pathway.

reaction | equation | compartment | EC | gene rule | PMID
ATP:pantothenate 4'-phosphotransferase | PAN + ATP → H+ + 4-phosphopantothenate + ADP | cytosol_0 | 2.7.1.33 | unknown gene | -
4 Phosphopantothenate L cysteine ligase | ATP + 4-phosphopantothenate + L-Cysteine → (R)-4'-Phosphopantothenoyl-L-cysteine + PPi + AMP + 2 H+ | cytosol_0 | 6.3.2.5, 6.3.2.51 | unknown gene | -
N-[(R)-4'-Phosphopantothenoyl]-L-cysteine carboxy-lyase | H+ + (R)-4'-Phosphopantothenoyl-L-cysteine → CO2 + Phosphopantetheine | cytosol_0 | 4.1.1.36 | unknown gene | -
[Acyl-carrier-protein] 4'-pantetheine-phosphohydrolase | 2 H+ + apo-ACP + Phosphopantetheine → H2O + ACP | cytosol_0 | 3.1.4.14 | unknown gene | -
Dephospho-CoA nucleotidohydrolase | AMP + 2 H+ + Phosphopantetheine → Dephospho-CoA + H2O | cytosol_0 | 3.6.1.9 | unknown gene | -
ATP:dephospho-CoA 3'-phosphotransferase | Dephospho-CoA + ATP → ADP + H+ + CoA | cytosol_0 | 2.7.1.24 | unknown gene | -
Pantothenate amidohydrolase | H2O + PAN → Pantoate + beta-Alanine | cytosol_0 | 3.5.1.22 | unknown gene | -
Pantoate NADP plus 2 oxidoreductase | NADP + Pantoate → NADPH + 2-Dehydropantoate + H+ | cytosol_0 | 1.1.1.169 | unknown gene | -
5 10 Methylenetetrahydrofolate 3 methyl 2 oxobutanoate hydroxymethyltransferase | 2-Dehydropantoate + Tetrahydrofolate ⇌ 5-10-Methylenetetrahydrofolate + 3-Methyl-2-oxobutanoate + H2O | cytosol_0 | 2.1.2.11 | unknown gene | -
2,3-Dihydroxy-3-methylbutanoate hydro-lyase | H2O + 3-Methyl-2-oxobutanoate → 2,3-Dihydroxy-isovalerate | cytosol_0 | 4.2.1.9 | unknown gene | -
2,3-Dihydroxy-3-methylbutanoate:NADP+ oxidoreductase (isomerizing) | 2,3-Dihydroxy-isovalerate + NADP → ALCTT + H+ + NADPH | cytosol_0 | 1.1.1.86 | unknown gene | -
pyruvate pyruvate acetaldehydetransferase decarboxylating | ALCTT + CO2 ⇌ 2 Pyruvate + H+ | cytosol_0 | 2.2.1.6 | unknown gene | -